PEP-dependent transporter in an organism or community that the file does not name
Subsystem of SRR9275368.asm1 (Gibbons-Lab/2021_microbiome_course_data), a genome-scale metabolic model of an organism or community that the file does not name. It holds 3 reactions and 2 genes.
The model file names no subsystems; reactions are grouped by the subsystem or pathway that their identifiers have in BiGG, VMH, KEGG or MetaCyc, so a group may be only a fragment of its pathway.

1. FUCpts
   L-fuculose [extracellular space] + Phosphoenolpyruvate [cytosol] -> L-Fuculose 1-phosphate [cytosol] + Pyruvate [cytosol]

2. GLCADpts
   Alpha D-glucose [extracellular space] + Phosphoenolpyruvate [cytosol] -> Alpha-D-glucose 6 phosphate [cytosol] + Pyruvate [cytosol]
   Genes: k141_114_64

3. D-sorbitol transport via PEP:Pyr PTS
   Phosphoenolpyruvate [cytosol] + D-Sorbitol [extracellular space] -> Pyruvate [cytosol] + D-Sorbitol 6-phosphate [cytosol]
   Genes: k141_211_91

Genes: k141_114_64, k141_211_91